Degradation of aromatic compounds - Yersinia enterocolitica subsp. palearctica Y11 (serotype:0:3)
KEGG pathway yey01220
Organism: Yersinia enterocolitica subsp. palearctica Y11 (serotype:0:3) (Prokaryotes > Bacteria > Enterobacteria > Yersinia)
The steps and any description are KEGG's general ones. This genome's genes are matched to them by orthology.
Class: Pathway map

## Reactions
* 2-Hydroxymuconate <=> gamma-Oxalocrotonate (R03966, EC 5.3.2.6). Catalysed by 4-oxalocrotonate tautomerase: Y11_31321.
* Acetaldehyde => Acetyl-CoA. Acetaldehyde + CoA + NAD+ <=> Acetyl-CoA + NADH + H+ (R00228, EC 1.2.1.10). Catalysed by acetaldehyde dehydrogenase / alcohol dehydrogenase: alcohol (Y11_11021).
* 2-Hydroxy-5-methyl-cis,cis-muconate <=> 2-Oxo-5-methyl-cis-muconate (R05389, EC 5.3.2.6). Catalysed by 4-oxalocrotonate tautomerase: Y11_31321.
* Phenol => 4-Hydroxybenzoate. 4-Hydroxybenzoate <=> Phenol + CO2 (R01238, EC 4.1.1.61). Catalysed by flavin prenyltransferase: Y11_01861.
* 1-Hydroxymethylnaphthalene => 1-Naphthaldehyde. 1-Hydroxymethylnaphthalene + NAD+ <=> 1-Naphthaldehyde + NADH + H+ (R06917, EC 1.1.1.1). Catalysed by S-(hydroxymethyl)glutathione dehydrogenase / alcohol dehydrogenase: Y11_17241; acetaldehyde dehydrogenase / alcohol dehydrogenase: alcohol.
* (2-Naphthyl)methanol => 2-Naphthaldehyde. (2-Naphthyl)methanol + NAD+ <=> 2-Naphthaldehyde + NADH + H+ (R06927, EC 1.1.1.1). Catalysed by S-(hydroxymethyl)glutathione dehydrogenase / alcohol dehydrogenase: Y11_17241; acetaldehyde dehydrogenase / alcohol dehydrogenase: alcohol.
